A KEGG organism pathway
Organism: Escherichia coli O9 HS (commensal) (Prokaryotes > Bacteria > Enterobacteria > Escherichia)
Genes are placed on KEGG's reference pathway by orthology. The organism may not use every step.

Interactions and regulation (reference wiring, genes placed by orthology)
* cheA activates cheY and cheB by phosphorylation.
* cheB activates and inhibits tsr group (tsr, tar, trg, tap) and aer by demethylation.
* aer activates the complex of cheW + cheA.
* tsr group activates the complex of cheW + cheA.
* cheY acts indirectly on the complex of fliN + fliM + fliG.
* The complex of fliN + fliM + fliG acts indirectly on the complex of motA + motB/EcHS_A0258 [motB].
* cheR activates and inhibits tsr group and aer by methylation.
* cheZ inhibits cheY by dephosphorylation.
* fliN inhibits cheY by dephosphorylation.
* Maltose activates malE.
* malE activates tar.
* tar activates the complex of cheW + cheA.
* D-Ribose activates rbsB.
* rbsB activates trg.
* trg activates the complex of cheW + cheA.
* D-Galactose activates mglB.
* mglB activates trg.
* Dipeptide activates dppA.
* dppA activates tap.
* tap activates the complex of cheW + cheA.
* Serine activates tsr.
* tsr activates the complex of cheW + cheA.
* L-Aspartate activates tar.

Genes
* tsr (EcHS_A4586): methyl-accepting chemotaxis protein I [K05874]
* tar (EcHS_A1982): methyl-accepting chemotaxis protein II [K05875]
* trg (EcHS_A1503): methyl-accepting chemotaxis protein III [K05876]
* tap (EcHS_A1981): methyl-accepting chemotaxis protein IV [K05877]
* aer (EcHS_A3253): aerotaxis receptor [K03776]
* malE (EcHS_A4274): maltose/maltodextrin-binding periplasmic protein MalE [K10108]
* rbsB (EcHS_A3967): ribose ABC transporter, periplasmic ribose-binding protein [K10439]
* mglB (EcHS_A2284): galactose ABC transporter, periplasmic galactose-binding protein [K10540]
* dppA (EcHS_A3744): dipeptide ABC transporter, periplasmic dipeptide-binding protein [K12368]
* cheA (EcHS_A1984): chemotaxis protein CheA [K03407; EC 2.7.13.3]
* cheW (EcHS_A1983): chemotaxis adaptor protein CheW [K03408]
* cheY (EcHS_A1978): chemotaxis response regulator CheY [K03413]
* cheZ (EcHS_A1977): chemotaxis phosphatase CheZ [K03414]
* cheB (EcHS_A1979): chemotaxis response regulator protein-glutamate methylesterase CheB [K03412; EC 3.1.1.61, 3.5.1.44]
* cheR (EcHS_A1980): chemotaxis protein methyltransferase CheR [K00575; EC 2.1.1.80]
* fliG (EcHS_A2039): flagellar motor switch protein FliG [K02410]
* fliM (EcHS_A2045): flagellar motor switch protein FliM [K02416]
* fliN (EcHS_A2046): flagellar motor switch protein FliN [K02417]
* motA (EcHS_A1986): chemotaxis protein MotA [K02556]
* motB (EcHS_A1985): chemotaxis protein MotB [K02557]
* EcHS_A0258: putative chemotaxis protein [K02557]

This pathway is Bacterial chemotaxis - Escherichia coli O9 HS (commensal).
KEGG pathway ecx02030
Class: Cellular Processes > Cell motility

Chemotaxis is the process by which cells sense chemical gradients in their environment and then move towards more favorable conditions. In chemotaxis, events at the receptors control autophosphorylation of the CheA histidine kinase, and the phosphohistidine is the substrate for the response regulator CheY, which catalyzes the transfer of the phosphoryl group to a conserved aspartate. The resulting CheY-P can interact with the switch mechanism in the motor. This interaction causes a change in behavior, such as in direction or speed of rotation of flagella.
